Genome-scale model of Yarrowia lipolytica W29 (yhong075-sketch/iyali26_gem): Transport, extracellular
Organism: Yarrowia lipolytica
160 reactions and 157 genes.

reaction | equation | compartment | EC | gene rule | PMID
R805: (R)-mevalonate transport | (R)-mevalonate [extracellular] <=> (R)-mevalonate [cytoplasm] | several | - | - | -
R806: (R,R)-butanediol transport | (R,R)-2,3-butanediol [cytoplasm] <=> (R,R)-2,3-butanediol [extracellular] | several | - | - | -
R811: 5-formyltetrahydrofolic acid transport | 5-formyltetrahydrofolic acid [extracellular] <=> 5-formyltetrahydrofolic acid [cytoplasm] | several | - | - | -
R813: acetate transport | acetate [cytoplasm] <=> acetate [extracellular] | several | - | YALI1_E05180g or YALI1_C32119g or COBRAProtein695 or YALI1_E32315g or YALI1_F17569g or YALI1_F21728g | -
R818: allantoate uniport | allantoate [extracellular] => allantoate [cytoplasm] | several | - | YALI1_C18872g or YALI1_C24165g or YALI1_D07486g or YALI1_D17299g or YALI1_F21908g | -
R819: allantoin uniport | allantoin [extracellular] => allantoin [cytoplasm] | several | - | COBRAProtein712 | -
R820: ammonia transport | ammonium [extracellular] <=> ammonium [cytoplasm] | several | - | YALI1_E32180g or YALI1_F17337g or COBRAProtein716 or YALI1_A20201g or YALI1_F22568g or YALI1_A02653g or YALI1_B18292g | -
R844: episterol transport | episterol [extracellular] <=> episterol [cytoplasm] | several | - | YALI1_E17699g or YALI1_F23922g or YALI1_D34149g or YALI1_B03910g or YALI1_C28310g or YALI1_B17155g | -
R845: ergosterol transport | ergosterol [extracellular] <=> ergosterol [cytoplasm] | several | - | YALI1_E17699g or YALI1_F23922g or YALI1_D34149g or YALI1_B03910g or YALI1_C28310g or YALI1_B17155g | -
R846: ethanolamine transport | ethanolamine [extracellular] <=> ethanolamine [cytoplasm] | several | - | - | -
R848: fecosterol transport | fecosterol [extracellular] <=> fecosterol [cytoplasm] | several | - | YALI1_B03910g or YALI1_F23922g or YALI1_B17155g or YALI1_C28310g or YALI1_E17699g | -
R849: folic acid transport | folate [extracellular] <=> folate [cytoplasm] | several | - | - | -
R852: glutathione transport | glutathione [extracellular] => glutathione [cytoplasm] | several | 7.4.2.10 | YALI1_C31122g | -
R854: glycero-3-phospho-1-inositol transport | 1-(sn-glycero-3-phospho)-1D-myo-inositol [extracellular] <=> 1-(sn-glycero-3-phospho)-1D-myo-inositol [cytoplasm] | several | - | YALI1_D10768g | -
R855: glycero-3-phosphocholine transport | sn-glycero-3-phosphocholine [extracellular] <=> sn-glycero-3-phosphocholine [cytoplasm] | several | - | YALI1_D10768g | -
R864: isoamyl acetate transport | isoamyl acetate [cytoplasm] => isoamyl acetate [extracellular] | several | - | - | -
R873: L-carnitine transport | (R)-carnitine [extracellular] <=> (R)-carnitine [cytoplasm] | several | - | YALI1_C10232g | -
R901: lanosterol transport | lanosterol [extracellular] <=> lanosterol [cytoplasm] | several | - | YALI1_E17699g or YALI1_F23922g or YALI1_D34149g or YALI1_B03910g or YALI1_C28310g or YALI1_B17155g | -
R907: nicotinate transport | nicotinate [extracellular] <=> nicotinate [cytoplasm] | several | - | YALI1_F27989g or YALI1_E32241g or YALI1_F25984g or YALI1_C11773g or YALI1_D12723g or YALI1_F35868g or YALI1_E24113g or YALI1_D15030g or YALI1_C03848g or YALI1_E24318g or YALI1_F08885g or YALI1_F36094g | -
R924: spermidine transport | spermidine [extracellular] <=> 2 H+_p+1 [cytoplasm] + H+_p+1 [extracellular] + spermidine [cytoplasm] | several | - | YALI1_A07014g or YALI1_F05509g or YALI1_C22751g or YALI1_B05609g or COBRAProtein785 or YALI1_C00550g or YALI1_C10232g or YALI1_B12781g or YALI1_D11810g or YALI1_F02074g or YALI1_E24567g or YALI1_B25360g or YALI1_B26205g or YALI1_D18890g or YALI1_B21538g or YALI1_B25553g or YALI1_F26427g or YALI1_C13768g or YALI1_B25906g or YALI1_C24567g or YALI1_C05972g or YALI1_F10342g or COBRAProtein847 or YALI1_B23017g or YALI1_D26438g or YALI1_D22274g or YALI1_F18835g or YALI1_F37272g or YALI1_A11654g or COBRAProtein849 or YALI1_C10293g or YALI1_D32619g or COBRAProtein827 or YALI1_C15048g or YALI1_F05574g or YALI1_B11448g or YALI1_D27808g or YALI1_C01129g or YALI1_B27564g or COBRAProtein831 or YALI1_D25359g or YALI1_C24488g or YALI1_E25364g or YALI1_A19862g or YALI1_A15624g or YALI1_F18429g or YALI1_F32910g or YALI1_F11396g or YALI1_F04185g or YALI1_C06006g | -
R812: 8-Amino-7-oxononanoate transport | H+_p+1 [extracellular] + 8-amino-7-oxononanoate [extracellular] <=> H+_p+1 [cytoplasm] + 8-amino-7-oxononanoate [cytoplasm] | several | - | YALI1_F01755g or COBRAProtein685 or COBRAProtein690 or YALI1_D21631g or COBRAProtein683 or YALI1_D00515g or YALI1_E21552g or COBRAProtein684 | -
R840: D-lactate transport | H+_p+1 [extracellular] + (R)-lactate [extracellular] <=> (R)-lactate [cytoplasm] + H+_p+1 [cytoplasm] | several | - | YALI1_B25506g or COBRAProtein759 or YALI1_C21946g or YALI1_C29538g or YALI1_D25400g or YALI1_D32568g | -
R858: glycine transport | H+_p+1 [extracellular] + L-glycine [extracellular] <=> H+_p+1 [cytoplasm] + L-glycine [cytoplasm] | several | - | YALI1_B21538g or YALI1_B25553g or YALI1_B25906g or YALI1_C13768g or YALI1_C24567g or COBRAProtein785 or YALI1_F26427g or YALI1_C00550g or YALI1_D18890g or YALI1_B12781g | -
R861: guanine transport | H+_p+1 [extracellular] + guanine [extracellular] <=> H+_p+1 [cytoplasm] + guanine [cytoplasm] | several | - | YALI1_D09453g or YALI1_F38220g | -
R866: L-alanine transport | H+_p+1 [extracellular] + L-alanine [extracellular] <=> H+_p+1 [cytoplasm] + L-alanine [cytoplasm] | several | - | YALI1_B21538g or YALI1_B25553g or YALI1_B25906g or YALI1_C13768g or YALI1_C24567g or COBRAProtein785 or YALI1_F26427g or YALI1_B12781g or YALI1_D18890g or YALI1_C00550g | -
R867: L-arganine transport | H+_p+1 [extracellular] + L-arginine [extracellular] <=> H+_p+1 [cytoplasm] + L-arginine [cytoplasm] | several | - | YALI1_B21538g or YALI1_B25553g or YALI1_B25906g or YALI1_C13768g or YALI1_C24567g or COBRAProtein785 or YALI1_F26427g or YALI1_B25360g or YALI1_C00550g | -
R868: L-asparagine transport | H+_p+1 [extracellular] + L-asparagine [extracellular] <=> H+_p+1 [cytoplasm] + L-asparagine [cytoplasm] | several | - | YALI1_B21538g or YALI1_B25553g or YALI1_B25906g or YALI1_C13768g or YALI1_C24567g or COBRAProtein785 or YALI1_F26427g or YALI1_C00550g or YALI1_D18890g or YALI1_E24567g | -
R872: L-aspartate transport | H+_p+1 [extracellular] + L-aspartate [extracellular] <=> H+_p+1 [cytoplasm] + L-aspartate [cytoplasm] | several | - | YALI1_B21538g or YALI1_B25553g or YALI1_B25906g or YALI1_C13768g or YALI1_C24567g or COBRAProtein785 or YALI1_F26427g | -
R874: L-cystine transport | H+_p+1 [extracellular] + L-cysteine [extracellular] <=> H+_p+1 [cytoplasm] + L-cysteine [cytoplasm] | several | - | YALI1_B21538g or YALI1_B25553g or YALI1_B25906g or YALI1_C13768g or YALI1_C24567g or COBRAProtein785 or YALI1_F26427g or YALI1_E24567g or YALI1_C00550g or YALI1_D18890g | -
R877: L-glutamate transport | H+_p+1 [extracellular] + L-glutamate [extracellular] <=> H+_p+1 [cytoplasm] + L-glutamate [cytoplasm] | several | - | YALI1_C29920g or YALI1_B21538g or YALI1_B25553g or YALI1_B25906g or YALI1_C13768g or YALI1_C24567g or COBRAProtein785 or YALI1_F26427g or YALI1_C00550g or YALI1_D18890g | -
R880: L-glutamine transport | H+_p+1 [extracellular] + L-glutamine [extracellular] <=> H+_p+1 [cytoplasm] + L-glutamine [cytoplasm] | several | - | YALI1_B21538g or YALI1_B25553g or YALI1_B25906g or YALI1_C13768g or YALI1_C24567g or COBRAProtein785 or YALI1_F26427g | -
R881: L-histidine transport | H+_p+1 [extracellular] + L-histidine [extracellular] <=> H+_p+1 [cytoplasm] + L-histidine [cytoplasm] | several | - | YALI1_B21538g or YALI1_B25553g or YALI1_B25906g or YALI1_C13768g or YALI1_C24567g or COBRAProtein785 or YALI1_F26427g | -
R884: L-isoleucine transport | H+_p+1 [extracellular] + L-isoleucine [extracellular] <=> H+_p+1 [cytoplasm] + L-isoleucine [cytoplasm] | several | - | YALI1_B21538g or YALI1_B25906g or YALI1_B25553g or YALI1_C13768g or YALI1_C24567g or COBRAProtein785 or YALI1_F26427g | -
R889: L-leucine transport | H+_p+1 [extracellular] + L-leucine [extracellular] <=> H+_p+1 [cytoplasm] + L-leucine [cytoplasm] | several | - | YALI1_B21538g or YALI1_B25553g or YALI1_B25906g or YALI1_C13768g or YALI1_C24567g or COBRAProtein785 or YALI1_F26427g | -
R890: L-lysine transport | H+_p+1 [extracellular] + L-lysine [extracellular] <=> H+_p+1 [cytoplasm] + L-lysine [cytoplasm] | several | - | YALI1_B12781g or YALI1_B25360g or YALI1_B21538g or YALI1_B25553g or YALI1_B25906g or YALI1_C13768g or YALI1_C24567g or COBRAProtein785 or YALI1_F26427g | -
R891: L-methionine transport | H+_p+1 [extracellular] + L-methionine [extracellular] <=> H+_p+1 [cytoplasm] + L-methionine [cytoplasm] | several | - | YALI1_F33189g or YALI1_C00550g or COBRAProtein785 or YALI1_D19951g or YALI1_F10253g or YALI1_B21538g or YALI1_C10232g or YALI1_B12781g or YALI1_D11810g or YALI1_F02074g or YALI1_C24567g or YALI1_F26427g or YALI1_E24567g or YALI1_C13768g or YALI1_B25360g or YALI1_B26205g or YALI1_B25553g or YALI1_B25906g or YALI1_D18890g | -
R892: L-phenylalanine transport | H+_p+1 [extracellular] + L-phenylalanine [extracellular] <=> H+_p+1 [cytoplasm] + L-phenylalanine [cytoplasm] | several | - | YALI1_B21538g or YALI1_B25906g or YALI1_B25553g or YALI1_C13768g or YALI1_C24567g or COBRAProtein785 or YALI1_F26427g | -
R893: L-proline transport | H+_p+1 [extracellular] + L-proline [extracellular] <=> H+_p+1 [cytoplasm] + L-proline [cytoplasm] | several | - | YALI1_B21538g or YALI1_B25553g or YALI1_B25906g or YALI1_C13768g or YALI1_C24567g or COBRAProtein785 or YALI1_F26427g or YALI1_B12781g or YALI1_D18890g | -
R894: L-serine transport | H+_p+1 [extracellular] + L-serine [extracellular] <=> H+_p+1 [cytoplasm] + L-serine [cytoplasm] | several | - | YALI1_B21538g or YALI1_B25553g or YALI1_B25906g or YALI1_C13768g or YALI1_C24567g or COBRAProtein785 or YALI1_F26427g or YALI1_E24567g or YALI1_C00550g or YALI1_D18890g | -
R895: L-threonine transport | H+_p+1 [extracellular] + L-threonine [extracellular] <=> H+_p+1 [cytoplasm] + L-threonine [cytoplasm] | several | - | YALI1_B21538g or YALI1_B25906g or YALI1_B25553g or YALI1_C13768g or YALI1_C24567g or COBRAProtein785 or YALI1_F26427g | -
R896: L-tryptophan transport | H+_p+1 [extracellular] + L-tryptophan [extracellular] <=> H+_p+1 [cytoplasm] + L-tryptophan [cytoplasm] | several | - | YALI1_B21538g or YALI1_B25553g or YALI1_B25906g or YALI1_C13768g or YALI1_C24567g or COBRAProtein785 or YALI1_F26427g | -
R899: L-tyrosine transport | H+_p+1 [extracellular] + L-tyrosine [extracellular] <=> H+_p+1 [cytoplasm] + L-tyrosine [cytoplasm] | several | - | YALI1_B21538g or YALI1_B25553g or YALI1_B25906g or YALI1_C13768g or YALI1_C24567g or COBRAProtein785 or YALI1_F26427g | -
R900: L-valine transport | H+_p+1 [extracellular] + L-valine [extracellular] <=> H+_p+1 [cytoplasm] + L-valine [cytoplasm] | several | - | YALI1_B21538g or YALI1_B25906g or YALI1_B25553g or YALI1_C13768g or YALI1_C24567g or COBRAProtein785 or YALI1_F26427g | -
R910: orntithine transport | H+_p+1 [extracellular] + ornithine [extracellular] <=> H+_p+1 [cytoplasm] + ornithine [cytoplasm] | several | - | YALI1_B21538g or YALI1_B25553g or YALI1_B25906g or YALI1_C13768g or YALI1_C24567g or COBRAProtein785 or YALI1_F26427g or YALI1_B25360g or YALI1_C00550g | -
R912: pantothenate transport | H+_p+1 [extracellular] + (R)-pantothenate [extracellular] <=> H+_p+1 [cytoplasm] + (R)-pantothenate [cytoplasm] | several | - | YALI1_F10122g | -
R914: phosphate transport | phosphate [extracellular] + H+_p+1 [extracellular] <=> H+_p+1 [cytoplasm] + phosphate [cytoplasm] | several | - | COBRAProtein822 or YALI1_E36540g or YALI1_D10768g or COBRAProtein820 or COBRAProtein821 | -
R916: potassium transport | H+_p+1 [extracellular] + potassium_K.H [extracellular] <=> H+_p+1 [cytoplasm] + potassium_K.H [cytoplasm] | several | - | YALI1_B23153g | -
R917: putrescine transport | H+_p+1 [cytoplasm] + putrescine [extracellular] <=> H+_p+1 [extracellular] + putrescine [cytoplasm] | several | - | YALI1_A07014g or YALI1_F05509g or YALI1_C05972g or YALI1_F10342g or COBRAProtein847 or YALI1_B23017g or YALI1_D26438g or YALI1_D22274g or YALI1_F18835g or YALI1_F37272g or YALI1_A11654g or COBRAProtein849 or YALI1_C10293g or YALI1_D32619g or COBRAProtein827 or YALI1_C15048g or YALI1_F05574g or YALI1_B11448g or YALI1_D27808g or YALI1_C01129g or YALI1_B27564g or COBRAProtein831 or YALI1_D25359g or YALI1_C24488g or YALI1_E25364g or YALI1_A19862g or YALI1_A15624g or YALI1_F18429g or YALI1_F32910g or YALI1_F11396g or YALI1_F04185g or YALI1_C06006g | -
R809: 4-aminobutyrate transport | H+_p+1 [extracellular] + gamma-aminobutyrate [extracellular] => H+_p+1 [cytoplasm] + gamma-aminobutyrate [cytoplasm] | several | - | YALI1_B12781g or YALI1_D18890g or COBRAProtein683 or COBRAProtein684 or COBRAProtein685 or YALI1_D00515g or YALI1_D21631g or COBRAProtein690 or YALI1_F01755g | -
R919: pyruvate transport | H+_p+1 [extracellular] + pyruvate [extracellular] <=> pyruvate [cytoplasm] + H+_p+1 [cytoplasm] | several | - | YALI1_C21946g or YALI1_C29538g or YALI1_D25400g or YALI1_D32568g or YALI1_B25506g or COBRAProtein759 | -
R923: sodium proton antiporter | H+_p+1 [extracellular] + sodium_Na.H [cytoplasm] <=> H+_p+1 [cytoplasm] + sodium_Na.H [extracellular] | several | - | YALI1_C00999g or YALI1_E02678g | -
R926: spermine transport | H+_p+1 [cytoplasm] + spermine [extracellular] <=> H+_p+1 [extracellular] + spermine [cytoplasm] | several | - | YALI1_A07014g or YALI1_F05509g or YALI1_C05972g or YALI1_F10342g or COBRAProtein847 or YALI1_B23017g or YALI1_D26438g or YALI1_D22274g or YALI1_F18835g or YALI1_F37272g or YALI1_A11654g or COBRAProtein849 or YALI1_C10293g or YALI1_D32619g or COBRAProtein827 or YALI1_C15048g or YALI1_F05574g or YALI1_B11448g or YALI1_D27808g or YALI1_C01129g or YALI1_B27564g or COBRAProtein831 or YALI1_D25359g or YALI1_C24488g or YALI1_E25364g or YALI1_A19862g or YALI1_A15624g or YALI1_F18429g or YALI1_F32910g or YALI1_F11396g or YALI1_F04185g or YALI1_C06006g | -
R810: 5-aminolevulinate transport | H+_p+1 [extracellular] + 5-aminolevulinate [extracellular] => H+_p+1 [cytoplasm] + 5-aminolevulinate [cytoplasm] | several | - | COBRAProtein683 or COBRAProtein684 or COBRAProtein685 or YALI1_D00515g or YALI1_D21631g or COBRAProtein690 or YALI1_F01755g | -
R936: urea transport | 2 H+_p+1 [extracellular] + urea [extracellular] <=> 2 H+_p+1 [cytoplasm] + urea [cytoplasm] | several | 3.5.1.5 | YALI1_B05609g or YALI1_C22751g | -
R1157: H+ diffusion | H+_p+1 [extracellular] <=> H+_p+1 [cytoplasm] | several | - | - | -
R2017: 2-oxobutanoate transport via proton symport | 2-oxobutanoate [extracellular] + H+_p+1 [cytoplasm] <=> 2-oxobutanoate [cytoplasm] | several | - | - | -
R2019: Gly-Asp transport via proton antiport | H+_p+1 [extracellular] + Gly-Asp [extracellular] <=> H+_p+1 [cytoplasm] + Gly-Asp [cytoplasm] | several | - | - | -
R2027: Gly-glu transport via proton antiport | H+_p+1 [extracellular] + Gly_Glu [extracellular] <=> H+_p+1 [cytoplasm] + Gly_Glu [cytoplasm] | several | - | - | -
R2037: Gly-Pro transport via proton antiport | H+_p+1 [extracellular] + Gly-Pro [extracellular] <=> H+_p+1 [cytoplasm] + Gly-Pro [cytoplasm] | several | - | - | -
R814: adenine transport | H+_p+1 [extracellular] + adenine [extracellular] => H+_p+1 [cytoplasm] + adenine [cytoplasm] | several | - | YALI1_D09453g or YALI1_F38220g | -
R824: biotin uptake | H+_p+1 [extracellular] + biotin [extracellular] => H+_p+1 [cytoplasm] + biotin [cytoplasm] | several | - | YALI1_F18152g or COBRAProtein721 or COBRAProtein725 or YALI1_C00826g or YALI1_C24611g or YALI1_C24647g | -
R830: choline transport | H+_p+1 [extracellular] + choline [extracellular] => H+_p+1 [cytoplasm] + choline [cytoplasm] | several | - | COBRAProtein721 | -
R837: cytidine transport | H+_p+1 [extracellular] + cytidine [extracellular] => H+_p+1 [cytoplasm] + cytidine [cytoplasm] | several | - | YALI1_C32156g | -
R838: cytosine transport | H+_p+1 [extracellular] + cytosine [extracellular] => H+_p+1 [cytoplasm] + cytosine [cytoplasm] | several | - | YALI1_D09453g or YALI1_F38220g | -
R839: D-fructose transport | H+_p+1 [extracellular] + D-fructose [extracellular] => H+_p+1 [cytoplasm] + D-fructose [cytoplasm] | several | - | YALI1_F25587g | -
R843: D-mannose transport | H+_p+1 [extracellular] + D-mannose [extracellular] => H+_p+1 [cytoplasm] + D-mannose [cytoplasm] | several | - | YALI1_F25587g | -
R856: glycerol transport | H+_p+1 [extracellular] + glycerol [extracellular] => H+_p+1 [cytoplasm] + glycerol [cytoplasm] | several | - | YALI1_E35652g or YALI1_A08672g or YALI1_D01234g or YALI1_C06222g or YALI1_F32841g or YALI1_B22321g or YALI1_C23601g | -
R857: glycerol transport via channel | glycerol [cytoplasm] => glycerol [extracellular] | several | - | YALI1_F00616g | -
R862: inositol transport | H+_p+1 [extracellular] + myo-inositol [extracellular] => H+_p+1 [cytoplasm] + myo-inositol [cytoplasm] | several | - | YALI1_F31381g | -
R886: L-lactate transport | H+_p+1 [extracellular] + (S)-lactate [extracellular] => (S)-lactate [cytoplasm] + H+_p+1 [cytoplasm] | several | - | YALI1_C21946g or YALI1_C29538g or YALI1_D25400g or YALI1_D32568g or YALI1_B25506g or COBRAProtein759 | -
R920: S-adenosyl-L-methionine transport | H+_p+1 [extracellular] + S-adenosyl-L-methionine [extracellular] => H+_p+1 [cytoplasm] + S-adenosyl-L-methionine [cytoplasm] | several | - | YALI1_B21538g or YALI1_B25553g or YALI1_B25906g or YALI1_C13768g or YALI1_C24567g or COBRAProtein785 or YALI1_F26427g | -
R922: S-methylmethionine permease | H+_p+1 [extracellular] + S-methyl-L-methionine [extracellular] => H+_p+1 [cytoplasm] + S-methyl-L-methionine [cytoplasm] | several | - | YALI1_B21538g or YALI1_B25906g or YALI1_C13768g | -
R934: thiamine transport | H+_p+1 [extracellular] + thiamine [extracellular] => H+_p+1 [cytoplasm] + thiamine [cytoplasm] | several | - | YALI1_D25037g | -
R935: uracil transport | H+_p+1 [extracellular] + uracil [extracellular] => H+_p+1 [cytoplasm] + uracil [cytoplasm] | several | - | COBRAProtein712 | -
R937: uridine transport | H+_p+1 [extracellular] + uridine [extracellular] => H+_p+1 [cytoplasm] + uridine [cytoplasm] | several | - | COBRAProtein712 | -
R1989: 5-aminopentanoate transport via  proton symport | H+_p+1 [extracellular] + 5-aminopentanoate [extracellular] => H+_p+1 [cytoplasm] + 5-aminopentanoate [cytoplasm] | several | - | YALI1_F02074g | -
R1995: (R)-3-Hydroxybutanoate transport via H+ symport | H+_p+1 [extracellular] + (R)-3-Hydroxybutanoate [extracellular] => H+_p+1 [cytoplasm] + (R)-3-Hydroxybutanoate [cytoplasm] | several | - | YALI1_A00538g | -
R1999: 5-Dehydro-D-gluconate transport via proton symport | H+_p+1 [extracellular] + 5-Keto-D-Gluconic Acid [extracellular] => H+_p+1 [cytoplasm] + 5-Keto-D-Gluconic Acid [cytoplasm] | several | - | - | -
R2006: 3-Oxalomalate transport via proton symport | H+_p+1 [extracellular] + 3-oxalomalate [extracellular] => H+_p+1 [cytoplasm] + 3-oxalomalate [cytoplasm] | several | - | - | -
R930: sulfate uniport | sulphate [extracellular] => sulphate [cytoplasm] | several | - | YALI1_F30179g or YALI1_B23237g | -
R931: sulfite transport | sulphite [cytoplasm] => sulphite [extracellular] | several | - | COBRAProtein867 | -
R932: taurine transport | taurine [cytoplasm] <=> taurine [extracellular] | several | - | - | -
R940: water diffusion | H2O [extracellular] <=> H2O [cytoplasm] | several | - | YALI1_F01981g | -
R961: 2-isopropylmalate transport | 2-isopropylmalate [cytoplasm] <=> 2-isopropylmalate [extracellular] | several | - | - | -
R972: 4-aminobenzoate transport | 4-aminobenzoate [cytoplasm] <=> 4-aminobenzoate [extracellular] | several | - | - | -
R993: 7,8-diaminononanoate transport | 7,8-diaminononanoate [extracellular] <=> 7,8-diaminononanoate [cytoplasm] | several | - | - | -
R998: acetaldehyde transport | acetaldehyde [extracellular] <=> acetaldehyde [cytoplasm] | several | - | - | -
R1044: citrate transport | citrate [extracellular] <=> citrate [cytoplasm] | several | - | - | -
R1053: CO2 transport | CO2 [cytoplasm] <=> CO2 [extracellular] | several | - | - | -
R1063: D-arabinose transport | D-arabinose [extracellular] <=> D-arabinose [cytoplasm] | several | - | - | -
R1069: D-glucosamine 6-phosphate uniport | alpha-D-glucosamine 6-phosphate [extracellular] <=> alpha-D-glucosamine 6-phosphate [cytoplasm] | several | - | - | -
R1073: D-sorbitol transport | D-glucitol [extracellular] <=> D-glucitol [cytoplasm] | several | - | - | -
R1075: D-xylose transport | D-xylose [extracellular] <=> D-xylose [cytoplasm] | several | - | - | -
R1084: deoxyadenosine transport | 2'-deoxyadenosine [extracellular] => 2'-deoxyadenosine [cytoplasm] | several | - | - | -
R1087: deoxycytidine transport | deoxycytidine [extracellular] => deoxycytidine [cytoplasm] | several | - | - | -
R1088: deoxyguanosine transport | 2'-deoxyguanosine [extracellular] => 2'-deoxyguanosine [cytoplasm] | several | - | - | -
R1089: deoxyinosine transport | 2'-deoxyinosine [extracellular] => 2'-deoxyinosine [cytoplasm] | several | - | - | -
R1091: deoxyuridine transport | 2'-deoxyuridine [extracellular] => 2'-deoxyuridine [cytoplasm] | several | - | - | -
R1103: dTTP uniport | dTTP [extracellular] <=> dTTP [cytoplasm] | several | - | - | -
R1113: ethanol transport | ethanol [cytoplasm] <=> ethanol [extracellular] | several | - | - | -
R1123: myristate (n-C14:0) transport | myristate [extracellular] <=> myristate [cytoplasm] | several | - | - | -
R1130: formate transport | formate [extracellular] <=> formate [cytoplasm] | several | - | - | -
R1131: formate transport | fumarate [extracellular] <=> fumarate [cytoplasm] | several | - | - | -
R1146: glycoaldehyde transport | glycolaldehyde [extracellular] <=> glycolaldehyde [cytoplasm] | several | - | - | -
R1149: glyoxylate transport | glyoxylate [cytoplasm] <=> glyoxylate [extracellular] | several | - | - | -
R1156: guanosine transport | guanosine [extracellular] => guanosine [cytoplasm] | several | - | - | -
R1167: hexadecanoate (n-C16:0) transport | palmitate [extracellular] <=> palmitate [cytoplasm] | several | - | - | -
R1168: hexadecenoate (n-C16:1) transport | palmitoleate [extracellular] <=> palmitoleate [cytoplasm] | several | - | - | -
R1174: hypoxanthine transport | hypoxanthine [extracellular] <=> hypoxanthine [cytoplasm] | several | - | - | -
R1191: isoamyl alcohol transport | isoamylol [cytoplasm] <=> isoamylol [extracellular] | several | - | - | -
R1199: L-arabinitol transport | L-arabinitol [extracellular] <=> L-arabinitol [cytoplasm] | several | - | - | -
R1200: L-arabinoase transport | L-arabinose [extracellular] <=> L-arabinose [cytoplasm] | several | - | - | -
R1221: L-malate transport | (S)-malate [extracellular] <=> (S)-malate [cytoplasm] | several | - | - | -
R1015: alpha-ketoglutarate/malate transporter | 2-oxoglutarate [cytoplasm] + (S)-malate [extracellular] <=> (S)-malate [cytoplasm] + 2-oxoglutarate [extracellular] | several | - | - | -
R966: 2-oxoglutarate transport | 2-oxoglutarate [extracellular] <=> 2-oxoglutarate [cytoplasm] | several | - | - | -
R1228: L-sorbitol transport | L-glucitol [extracellular] <=> L-glucitol [cytoplasm] | several | - | - | -
R1230: L-sorbose transport | L-sorbose [extracellular] <=> L-sorbose [cytoplasm] | several | - | - | -
R1272: NMN transport | NMN [extracellular] => NMN [cytoplasm] | several | - | - | -
R1278: O2 transport | oxygen [extracellular] <=> oxygen [cytoplasm] | several | - | - | -
R1280: octadecanoate (n-C18:0) transport | stearate [extracellular] <=> stearate [cytoplasm] | several | - | - | -
R1283: oxaloacetate transport | oxaloacetate [cytoplasm] <=> oxaloacetate [extracellular] | several | 5.3.2.2 | - | -
R1285: oxidized glutathione uniport | glutathione disulfide [extracellular] => glutathione disulfide [cytoplasm] | several | - | - | -
R1293: PAP uniport | adenosine 3',5'-bismonophosphate [extracellular] <=> adenosine 3',5'-bismonophosphate [cytoplasm] | several | - | - | -
R1316: riboflavin transport | riboflavin [extracellular] => riboflavin [cytoplasm] | several | - | - | -
R1317: ribose transporter | D-ribose [extracellular] => D-ribose [cytoplasm] | several | - | - | -
R1331: succinate transport | succinate [extracellular] <=> succinate [cytoplasm] | several | - | - | -
R1348: thymidine transport | thymidine [extracellular] => thymidine [cytoplasm] | several | - | - | -
R1365: xanthine transport | 9H-xanthine [extracellular] <=> 9H-xanthine [cytoplasm] | several | - | - | -
R1367: xanthosine transport | xanthosine [extracellular] => xanthosine [cytoplasm] | several | - | - | -
R1389: 14-demethyllanosterol transport | 14-demethyllanosterol [extracellular] <=> 14-demethyllanosterol [cytoplasm] | several | - | - | -
R1391: ergosta-5,7,22,24(28)-tetraen-3beta-ol transport | ergosta-5,7,22,24(28)-tetraen-3beta-ol [extracellular] <=> ergosta-5,7,22,24(28)-tetraen-3beta-ol [cytoplasm] | several | - | - | -
R1436: octanoate (n-C8:0) transport | octanoate [extracellular] <=> octanoate [cytoplasm] | several | - | - | -
R1437: laurate (n-C12:0) transport | laurate [extracellular] <=> laurate [cytoplasm] | several | - | - | -
R1441: butyrate (n-C4:0) transport | butyrate [extracellular] <=> butyrate [cytoplasm] | several | - | YALI1_E20016g | -
R1442: hexanoate (n-C6:0) transport | hexanoate [extracellular] <=> hexanoate [cytoplasm] | several | - | - | -
R1443: octadecenoate (n-C18:1) transport | oleate [extracellular] <=> oleate [cytoplasm] | several | - | - | -
R1861: decane transport e--c | decane [extracellular] <=> decane [cytoplasm] | several | - | YALI1_B03910g or YALI1_C28310g | -
R1862: hexadecane transport e--c | hexadecane [extracellular] <=> hexadecane [cytoplasm] | several | - | YALI1_B03910g or YALI1_C28310g | -
R1875: isocitrate transport | isocitrate [extracellular] <=> isocitrate [cytoplasm] | several | - | - | -
R1876: octadecenoate (n-C18:1) transport | linoleate [extracellular] <=> linoleate [cytoplasm] | several | - | - | -
R1881: dodecane transport e--c | dodecane [extracellular] <=> dodecane [cytoplasm] | several | - | YALI1_B03910g or YALI1_C28310g | -
R1963: erythritol transport extracellular | erythritol [cytoplasm] <=> erythritol [extracellular] | several | - | - | -
R1965: mannitol transport extracellular | D-mannitol [cytoplasm] <=> D-mannitol [extracellular] | several | - | - | -
R1980: D-Arabitol transport | D-arabinitol [cytoplasm] <=> D-arabinitol [extracellular] | several | - | - | -
R1985: Palatinose hydrolase | H2O + Palatinose => D-glucose + D-fructose | extracellular | - | - | -
R851: glucose transport | D-glucose [extracellular] => D-glucose [cytoplasm] | several | - | YALI1_D01234g or YALI1_D23885g or YALI1_D00094g or YALI1_B02283g or YALI1_E27441g or COBRAProtein735 or YALI1_A02335g or YALI1_A08672g or YALI1_F31381g or YALI1_C23601g or YALI1_C08523g or YALI1_D00376g or YALI1_F09965g or YALI1_F25587g or YALI1_E24245g or YALI1_A14024g or YALI1_F32841g or YALI1_C06222g or YALI1_F24031g or YALI1_B08461g or YALI1_B27645g or YALI1_C12220g or YALI1_B22321g | -
R1987: Salicin transport via  proton symport | phosphoenolpyruvate [cytoplasm] + Salicin [extracellular] => pyruvate [cytoplasm] + Salicin-6-phosphate [cytoplasm] | several | - | - | -
R1993: D-glucosamine transport via diffusion | D-glucosamine [cytoplasm] <=> D-Glucosamine [extracellular] | several | - | - | -
R2002: malonate transport | malonate [extracellular] <=> malonate [cytoplasm] | several | - | - | -
R2009: Dihydroxy-Acetone transport | Dihydroxy-Acetone [cytoplasm] <=> Dihydroxy-Acetone [extracellular] | several | - | - | -
R2012: N-Acetyl-D-Glucosamine transport | N-Acetyl-D-Glucosamine [cytoplasm] <=> N-Acetyl-D-Glucosamine [extracellular] | several | - | - | -
R2015: D-gluconate transport via diffusion | D-gluconate [extracellular] <=> D-gluconate [cytoplasm] | several | - | - | -
R2023: Propanoate transport | Propanoate [extracellular] <=> Propanoate [cytoplasm] | several | - | - | -
R2032: Ala-Gly transport via proton antiport | Ala-Gly [extracellular] <=> Ala-Gly [cytoplasm] | several | - | - | -
R2044: fatty acid transport | fatty acid [cytoplasm] <=> fatty acid [extracellular] | several | - | - | -
R2060: Magnesium transport | Magnesium [extracellular] <=> Magnesium [cytoplasm] | several | - | COBRAProtein998 | -
R2209: Indole_3_acetonitrile transport | Indole 3 acetonitrile [extracellular] => Indole 3 acetonitrile [cytoplasm] | several | - | - | -
R2212: alpha_Aminopropiononitrile transport | alpha_Aminopropiononitrile [extracellular] => alpha_Aminopropiononitrile [cytoplasm] | several | - | - | -
R2215: gamma_Amino_gamma_cyanobutanoate transport | gamma Amino gamma cyanobutanoate [extracellular] => gamma Amino gamma cyanobutanoate [cytoplasm] | several | - | - | -
R2271: pyridoxal transport | pyridoxal [cytoplasm] <=> pyridoxal [extracellular] | several | - | - | -

Genes: YALI1_B12781g, YALI1_D18890g, COBRAProtein683, COBRAProtein684, COBRAProtein685, YALI1_D00515g, YALI1_D21631g, COBRAProtein690, YALI1_F01755g, YALI1_E21552g, YALI1_E05180g, YALI1_C32119g, COBRAProtein695, YALI1_E32315g, YALI1_F17569g, YALI1_F21728g, YALI1_D09453g, YALI1_F38220g, YALI1_C18872g, YALI1_C24165g, YALI1_D07486g, YALI1_D17299g, YALI1_F21908g, COBRAProtein712, YALI1_E32180g, YALI1_F17337g, COBRAProtein716, YALI1_A20201g, YALI1_F22568g, YALI1_A02653g, YALI1_B18292g, YALI1_F18152g, COBRAProtein721, COBRAProtein725, YALI1_C00826g, YALI1_C24611g, YALI1_C24647g, YALI1_C32156g, YALI1_F25587g, YALI1_B25506g, COBRAProtein759, YALI1_C21946g, YALI1_C29538g, YALI1_D25400g, YALI1_D32568g, YALI1_E17699g, YALI1_F23922g, YALI1_D34149g, YALI1_B03910g, YALI1_C28310g, YALI1_B17155g, YALI1_D01234g, YALI1_D23885g, YALI1_D00094g, YALI1_B02283g, YALI1_E27441g, COBRAProtein735, YALI1_A02335g, YALI1_A08672g, YALI1_F31381g, YALI1_C23601g, YALI1_C08523g, YALI1_D00376g, YALI1_F09965g, YALI1_E24245g, YALI1_A14024g, YALI1_F32841g, YALI1_C06222g, YALI1_F24031g, YALI1_B08461g, YALI1_B27645g, YALI1_C12220g, YALI1_B22321g, YALI1_C31122g, YALI1_D10768g, YALI1_E35652g, YALI1_F00616g, YALI1_B21538g, YALI1_B25553g, YALI1_B25906g, YALI1_C13768g, YALI1_C24567g, COBRAProtein785, YALI1_F26427g, YALI1_C00550g, YALI1_B25360g, YALI1_E24567g, YALI1_C10232g, YALI1_C29920g, YALI1_F33189g, YALI1_D19951g, YALI1_F10253g, YALI1_D11810g, YALI1_F02074g, YALI1_B26205g, YALI1_F27989g, YALI1_E32241g, YALI1_F25984g, YALI1_C11773g, YALI1_D12723g, YALI1_F35868g, YALI1_E24113g, YALI1_D15030g, YALI1_C03848g, YALI1_E24318g, YALI1_F08885g, YALI1_F36094g, YALI1_F10122g, COBRAProtein822, YALI1_E36540g, COBRAProtein820, COBRAProtein821, YALI1_B23153g, YALI1_A07014g, YALI1_F05509g, YALI1_C05972g, YALI1_F10342g, COBRAProtein847, YALI1_B23017g, YALI1_D26438g, YALI1_D22274g, YALI1_F18835g, YALI1_F37272g, YALI1_A11654g, COBRAProtein849, YALI1_C10293g, YALI1_D32619g, COBRAProtein827, YALI1_C15048g, YALI1_F05574g, YALI1_B11448g, YALI1_D27808g, YALI1_C01129g, YALI1_B27564g, COBRAProtein831, YALI1_D25359g, YALI1_C24488g, YALI1_E25364g, YALI1_A19862g, YALI1_A15624g, YALI1_F18429g, YALI1_F32910g, YALI1_F11396g, YALI1_F04185g, YALI1_C06006g, YALI1_C00999g, YALI1_E02678g, YALI1_C22751g, YALI1_B05609g, YALI1_F30179g, YALI1_B23237g, COBRAProtein867, YALI1_D25037g, YALI1_F01981g, YALI1_E20016g, YALI1_A00538g, COBRAProtein998